MetaCyc:L-tryptophan biosynthesis in Arabidopsis thaliana
Subsystem of Model Exported from COBRA Toolbox (emilpaulitz/PCM), a genome-scale metabolic model of Arabidopsis thaliana. It holds 6 reactions and 47 genes.

1. Chorismate pyruvate-lyase (amino-accepting) (R00986), EC 4.1.3.27
   Glutamine + Chorismate → Pyruvate + Glutamate + H+, proton + Anthranilate  (chloroplast)
   Genes: ((lcl_NC_003070.9_prot_NP_001185092.1_4673 or lcl_NC_003070.9_prot_NP_173875.1_4649 or lcl_NC_003070.9_prot_NP_173885.1_4660 or lcl_NC_003070.9_prot_NP_173893.1_4672 or lcl_NC_003070.9_prot_NP_564224.1_4655 or lcl_NC_003070.9_prot_NP_564225.1_4667 or lcl_NC_003076.8_prot_NP_200597.1_9086) and (lcl_NC_003071.7_prot_NP_001324956.1_3972 or lcl_NC_003071.7_prot_NP_180530.1_3971) and (lcl_NC_003074.8_prot_NP_001325916.1_8017 or lcl_NC_003074.8_prot_NP_001325917.1_8018 or lcl_NC_003074.8_prot_NP_567028.1_8019) and (lcl_NC_003070.9_prot_NP_001185092.1_4673 or lcl_NC_003070.9_prot_NP_173875.1_4649 or lcl_NC_003070.9_prot_NP_173885.1_4660 or lcl_NC_003070.9_prot_NP_173893.1_4672 or lcl_NC_003070.9_prot_NP_564224.1_4655 or lcl_NC_003070.9_prot_NP_564225.1_4667 or lcl_NC_003076.8_prot_NP_200597.1_9086)) or ((lcl_NC_003070.9_prot_NP_001185092.1_4673 or lcl_NC_003070.9_prot_NP_173875.1_4649 or lcl_NC_003070.9_prot_NP_173885.1_4660 or lcl_NC_003070.9_prot_NP_173893.1_4672 or lcl_NC_003070.9_prot_NP_564224.1_4655 or lcl_NC_003070.9_prot_NP_564225.1_4667 or lcl_NC_003076.8_prot_NP_200597.1_9086) and (lcl_NC_003071.7_prot_NP_001324956.1_3972 or lcl_NC_003071.7_prot_NP_180530.1_3971) and (lcl_NC_003074.8_prot_NP_001325916.1_8017 or lcl_NC_003074.8_prot_NP_001325917.1_8018 or lcl_NC_003074.8_prot_NP_567028.1_8019) and (lcl_NC_003070.9_prot_NP_001185092.1_4673 or lcl_NC_003070.9_prot_NP_173875.1_4649 or lcl_NC_003070.9_prot_NP_173885.1_4660 or lcl_NC_003070.9_prot_NP_173893.1_4672 or lcl_NC_003070.9_prot_NP_564224.1_4655 or lcl_NC_003070.9_prot_NP_564225.1_4667 or lcl_NC_003076.8_prot_NP_200597.1_9086)) or ((lcl_NC_003070.9_prot_NP_001185092.1_4673 or lcl_NC_003070.9_prot_NP_173875.1_4649 or lcl_NC_003070.9_prot_NP_173885.1_4660 or lcl_NC_003070.9_prot_NP_173893.1_4672 or lcl_NC_003070.9_prot_NP_564224.1_4655 or lcl_NC_003070.9_prot_NP_564225.1_4667 or lcl_NC_003076.8_prot_NP_200597.1_9086) and (lcl_NC_003071.7_prot_NP_001324956.1_3972 or lcl_NC_003071.7_prot_NP_180530.1_3971) and (lcl_NC_003074.8_prot_NP_001325916.1_8017 or lcl_NC_003074.8_prot_NP_001325917.1_8018 or lcl_NC_003074.8_prot_NP_567028.1_8019) and (lcl_NC_003070.9_prot_NP_001185092.1_4673 or lcl_NC_003070.9_prot_NP_173875.1_4649 or lcl_NC_003070.9_prot_NP_173885.1_4660 or lcl_NC_003070.9_prot_NP_173893.1_4672 or lcl_NC_003070.9_prot_NP_564224.1_4655 or lcl_NC_003070.9_prot_NP_564225.1_4667 or lcl_NC_003076.8_prot_NP_200597.1_9086)) or ((lcl_NC_003070.9_prot_NP_001185092.1_4673 or lcl_NC_003070.9_prot_NP_173875.1_4649 or lcl_NC_003070.9_prot_NP_173885.1_4660 or lcl_NC_003070.9_prot_NP_173893.1_4672 or lcl_NC_003070.9_prot_NP_564224.1_4655 or lcl_NC_003070.9_prot_NP_564225.1_4667 or lcl_NC_003076.8_prot_NP_200597.1_9086) and (lcl_NC_003071.7_prot_NP_001324956.1_3972 or lcl_NC_003071.7_prot_NP_180530.1_3971) and (lcl_NC_003076.8_prot_NP_001190231.1_870 or lcl_NC_003076.8_prot_NP_196192.1_869) and (lcl_NC_003070.9_prot_NP_001185092.1_4673 or lcl_NC_003070.9_prot_NP_173875.1_4649 or lcl_NC_003070.9_prot_NP_173885.1_4660 or lcl_NC_003070.9_prot_NP_173893.1_4672 or lcl_NC_003070.9_prot_NP_564224.1_4655 or lcl_NC_003070.9_prot_NP_564225.1_4667 or lcl_NC_003076.8_prot_NP_200597.1_9086)) or ((lcl_NC_003070.9_prot_NP_001185092.1_4673 or lcl_NC_003070.9_prot_NP_173875.1_4649 or lcl_NC_003070.9_prot_NP_173885.1_4660 or lcl_NC_003070.9_prot_NP_173893.1_4672 or lcl_NC_003070.9_prot_NP_564224.1_4655 or lcl_NC_003070.9_prot_NP_564225.1_4667 or lcl_NC_003076.8_prot_NP_200597.1_9086) and (lcl_NC_003071.7_prot_NP_001324956.1_3972 or lcl_NC_003071.7_prot_NP_180530.1_3971) and (lcl_NC_003076.8_prot_NP_001190231.1_870 or lcl_NC_003076.8_prot_NP_196192.1_869) and (lcl_NC_003070.9_prot_NP_001185092.1_4673 or lcl_NC_003070.9_prot_NP_173875.1_4649 or lcl_NC_003070.9_prot_NP_173885.1_4660 or lcl_NC_003070.9_prot_NP_173893.1_4672 or lcl_NC_003070.9_prot_NP_564224.1_4655 or lcl_NC_003070.9_prot_NP_564225.1_4667 or lcl_NC_003076.8_prot_NP_200597.1_9086)) or ((lcl_NC_003070.9_prot_NP_001185092.1_4673 or lcl_NC_003070.9_prot_NP_173875.1_4649 or lcl_NC_003070.9_prot_NP_173885.1_4660 or lcl_NC_003070.9_prot_NP_173893.1_4672 or lcl_NC_003070.9_prot_NP_564224.1_4655 or lcl_NC_003070.9_prot_NP_564225.1_4667 or lcl_NC_003076.8_prot_NP_200597.1_9086) and (lcl_NC_003071.7_prot_NP_001324956.1_3972 or lcl_NC_003071.7_prot_NP_180530.1_3971) and (lcl_NC_003076.8_prot_NP_001190231.1_870 or lcl_NC_003076.8_prot_NP_196192.1_869) and (lcl_NC_003070.9_prot_NP_001185092.1_4673 or lcl_NC_003070.9_prot_NP_173875.1_4649 or lcl_NC_003070.9_prot_NP_173885.1_4660 or lcl_NC_003070.9_prot_NP_173893.1_4672 or lcl_NC_003070.9_prot_NP_564224.1_4655 or lcl_NC_003070.9_prot_NP_564225.1_4667 or lcl_NC_003076.8_prot_NP_200597.1_9086))
   Note: GPR curated from Uniprot stating that this enzyme is aheterotetramer, and a phylogenetic tree from an MSA of allgenes from KEGG associated to this reaction to find out whichof the genes not manually curated in Uniprot is an isoform ofwhich manually curated subunit.

2. (1S,2R)-1-C-(indol-3-yl)glycerol 3-phosphate D-glyceraldehyde-3-phosphate-lyase (R02340), EC 4.2.1.20, 4.1.2.8
   Indoleglycerol phosphate ⇌ 2 H+, proton + Glyceraldehyde 3-phosphate + Indole  (chloroplast)
   Genes: (lcl_NC_003074.8_prot_NP_567004.1_7771 and (lcl_NC_003075.7_prot_NP_194437.1_4893 or lcl_NC_003076.8_prot_NP_200292.1_8505)) or (lcl_NC_003074.8_prot_NP_567004.1_7771 and (lcl_NC_003075.7_prot_NP_194437.1_4893 or lcl_NC_003076.8_prot_NP_200292.1_8505))

3. N-(5-Phospho-beta-D-ribosyl)anthranilate ketol-isomerase (R03509), EC 5.3.1.24
   3 H+, proton + N-(5-Phospho-D-ribosyl)anthranilate → 1-(2-Carboxyphenylamino)-1-deoxy-D-ribulose 5-phosphate  (chloroplast)
   Genes: PAI1 or PAI2 or lcl_NC_003070.9_prot_NP_001117243.1_1422 or lcl_NC_003070.9_prot_NP_001184931.1_1419 or lcl_NC_003070.9_prot_NP_001322251.1_5330 or lcl_NC_003070.9_prot_NP_001322252.1_5327 or lcl_NC_003070.9_prot_NP_001322253.1_5326 or lcl_NC_003070.9_prot_NP_001322254.1_5331 or lcl_NC_003070.9_prot_NP_001322255.1_5329 or lcl_NC_003070.9_prot_NP_001322380.1_1423 or lcl_NC_003070.9_prot_NP_001322381.1_1420 or lcl_NC_003070.9_prot_NP_001322382.1_1424 or lcl_NC_003070.9_prot_NP_001322383.1_1412 or lcl_NC_003070.9_prot_NP_001322384.1_1415 or lcl_NC_003070.9_prot_NP_001322385.1_1421 or lcl_NC_003070.9_prot_NP_001322386.1_1413 or lcl_NC_003070.9_prot_NP_001322387.1_1414 or lcl_NC_003070.9_prot_NP_172257.1_1417 or lcl_NC_003070.9_prot_NP_174234.3_5332 or lcl_NC_003070.9_prot_NP_849606.1_1418 or lcl_NC_003070.9_prot_NP_850954.1_5328 or lcl_NC_003070.9_prot_NP_973784.2_1416 or lcl_NC_003076.8_prot_NP_001330071.1_842 or lcl_NC_003076.8_prot_NP_001330072.1_843 or lcl_NC_003076.8_prot_NP_196178.2_841 or lcl_NC_003076.8_prot_NP_974734.1_844

4. 1-(2-Carboxyphenylamino)-1-deoxy-D-ribulose-5-phosphate carboxy-lyase(cyclizing) (R03508), EC 4.1.1.48
   1-(2-Carboxyphenylamino)-1-deoxy-D-ribulose 5-phosphate → H2O, water + CO2, carbon dioxide + Indoleglycerol phosphate  (chloroplast)
   Genes: AT5G48220 or lcl_NC_003071.7_prot_NP_178521.1_630

5. L-serine hydro-lyase (adding indole; L-tryptophan-forming) (R00674), EC 4.2.1.20
   Serine + Indole → H2O, water + L-Tryptophan  (chloroplast)
   Genes: (lcl_NC_003074.8_prot_NP_567004.1_7771 and (lcl_NC_003075.7_prot_NP_194437.1_4893 or lcl_NC_003076.8_prot_NP_200292.1_8505)) or (lcl_NC_003074.8_prot_NP_567004.1_7771 and (lcl_NC_003075.7_prot_NP_194437.1_4893 or lcl_NC_003076.8_prot_NP_200292.1_8505))

6. N-(5-Phospho-D-ribosyl)anthranilate:pyrophosphate phosphoribosyl-transferase (R01073), EC 2.4.2.18
   Diphosphate, Pyrophosphate + N-(5-Phospho-D-ribosyl)anthranilate ⇌ Anthranilate + 5-Phosphoribosyl 1-pyrophosphate  (chloroplast)
   Genes: TRP1 or lcl_NC_003076.8_prot_NP_197300.1_3064